A KEGG organism pathway
Organism: Rhodopseudomonas palustris BisB5 (Prokaryotes > Bacteria > Alphaproteobacteria > Rhodopseudomonas)
Genes are placed on KEGG's reference pathway by orthology. The organism may not use every step.

## Reaction sequence 1
1) 5-Phospho-alpha-D-ribose 1-diphosphate <=> 1-(5-Phospho-D-ribosyl)-ATP. 1-(5-Phospho-D-ribosyl)-ATP + Diphosphate <=> ATP + 5-Phospho-alpha-D-ribose 1-diphosphate (R01071, EC 2.4.2.17). Catalysed by ATP phosphoribosyltransferase: RPD_4118; ATP phosphoribosyltransferase regulatory subunit: RPD_4117.
2) 1-(5-Phospho-D-ribosyl)-ATP => Phosphoribosyl-AMP. 1-(5-Phospho-D-ribosyl)-ATP + H2O <=> Phosphoribosyl-AMP + Diphosphate (R04035, EC 3.6.1.31). Catalysed by phosphoribosyl-ATP pyrophosphohydrolase: RPD_0410, RPD_0979.
3) Phosphoribosyl-AMP => 5-(5-Phospho-D-ribosylaminoformimino)-1-(5-phosphoribosyl)-imidazole-4-carboxamide. Phosphoribosyl-AMP + H2O <=> 5-(5-Phospho-D-ribosylaminoformimino)-1-(5-phosphoribosyl)-imidazole-4-carboxamide (R04037, EC 3.5.4.19). Catalysed by phosphoribosyl-AMP cyclohydrolase: RPD_3247.
4) 5-(5-Phospho-D-ribosylaminoformimino)-1-(5-phosphoribosyl)-imidazole-4-carboxamide <=> N-(5'-Phospho-D-1'-ribulosylformimino)-5-amino-1-(5''-phospho-D-ribosyl)-4-imidazolecarboxamide (R04640, EC 5.3.1.16). Catalysed by phosphoribosylformimino-5-aminoimidazole carboxamide ribotide isomerase: RPD_0412.
5) N-(5'-Phospho-D-1'-ribulosylformimino)-5-amino-1-(5''-phospho-D-ribosyl)-4-imidazolecarboxamide => D-erythro-1-(Imidazol-4-yl)glycerol 3-phosphate. N-(5'-Phospho-D-1'-ribulosylformimino)-5-amino-1-(5''-phospho-D-ribosyl)-4-imidazolecarboxamide + L-Glutamine <=> D-erythro-1-(Imidazol-4-yl)glycerol 3-phosphate + 1-(5'-Phosphoribosyl)-5-amino-4-imidazolecarboxamide + L-Glutamate (R04558, EC 4.3.2.10). Catalysed by imidazole glycerol-phosphate synthase subunit HisF: RPD_0411; imidazole glycerol-phosphate synthase subunit HisH: RPD_0413.
6) D-erythro-1-(Imidazol-4-yl)glycerol 3-phosphate => 3-(Imidazol-4-yl)-2-oxopropyl phosphate. D-erythro-1-(Imidazol-4-yl)glycerol 3-phosphate <=> 3-(Imidazol-4-yl)-2-oxopropyl phosphate + H2O (R03457, EC 4.2.1.19). Catalysed by imidazoleglycerol-phosphate dehydratase: RPD_0415.
7) 3-(Imidazol-4-yl)-2-oxopropyl phosphate <=> L-Histidinol phosphate. L-Histidinol phosphate + 2-Oxoglutarate <=> 3-(Imidazol-4-yl)-2-oxopropyl phosphate + L-Glutamate (R03243, EC 2.6.1.9). Catalysed by histidinol-phosphate aminotransferase: RPD_4101.
8) L-Histidinol phosphate => L-Histidinol. L-Histidinol phosphate + H2O <=> L-Histidinol + Orthophosphate (R03013, EC 3.1.3.15). Catalysed by histidinol-phosphatase: RPD_4358.
9) L-Histidinol => L-Histidinal. L-Histidinol + NAD+ <=> L-Histidinal + NADH + H+ (R03012, EC 1.1.1.23). Catalysed by histidinol dehydrogenase: RPD_4279.
10) L-Histidinal => L-Histidine. L-Histidinal + H2O + NAD+ <=> L-Histidine + NADH + H+ (R01163, EC 1.1.1.23). Catalysed by histidinol dehydrogenase: RPD_4279.

## Further reactions
- L-Glutamate + L-Cysteine => gamma-L-Glutamyl-L-cysteine. ATP + L-Glutamate + L-Cysteine <=> ADP + Orthophosphate + gamma-L-Glutamyl-L-cysteine (R00894, EC 6.3.2.2). Catalysed by glutamate---cysteine ligase: RPD_0810.
- L-Histidine => Hercynine. L-Histidine + 3 S-Adenosyl-L-methionine + H+ <=> Hercynine + 3 S-Adenosyl-L-homocysteine (R01169, EC 2.1.1.44). Catalysed by L-histidine Nalpha-methyltransferase: RPD_1758.
- Imidazole-4-acetaldehyde => Imidazole-4-acetate. Imidazole-4-acetaldehyde + NAD+ + H2O <=> Imidazole-4-acetate + NADH + H+ (R04065, EC 1.2.1.3). Catalysed by aldehyde dehydrogenase (NAD+): RPD_2215.
- N-Methylhistamine => Methylimidazole acetaldehyde. N-Methylhistamine + H2O + Oxygen <=> Methylimidazole acetaldehyde + Ammonia + Hydrogen peroxide (R04674, EC 1.4.3.4). Catalysed by monoamine oxidase: RPD_0698.

Name of this pathway: Histidine metabolism - Rhodopseudomonas palustris BisB5
KEGG pathway rpd00340
Class: Metabolism > Amino acid metabolism

## Modules complete in this genome
- Histidine biosynthesis, PRPP => histidine (M00026)
